bin26.fa_assembly.RAST.mdl (vicru93/Community-scale-metabolic-modelling-in-AD): Glycine, serine and threonine metabolism
Organism: an organism or community that the file does not name
20 reactions and 63 genes.
The model file names no subsystems; reactions are grouped by the subsystem or pathway that their identifiers have in BiGG, VMH, KEGG or MetaCyc, so a group may be only a fragment of its pathway.

- ATP + L-Aspartate ⇌ ADP + 4-Phospho-L-aspartate in the cytosol. ATP:L-aspartate 4-phosphotransferase (EC 2.7.2.4), encoded by bin26.fa_assembly.RAST.CDS.2277_mRNA and bin26.fa_assembly.RAST.CDS.2277.
- NADPH + H+ + 4-Phospho-L-aspartate → NADP + Phosphate + L-Aspartate4-semialdehyde in the cytosol. L-Aspartate-4-semialdehyde:NADP+ oxidoreductase (phosphorylating) (EC 1.2.1.11), no gene assigned.
- NAD + L-Homoserine ⇌ NADH + H+ + L-Aspartate4-semialdehyde in the cytosol. L-Homoserine:NAD+ oxidoreductase (EC 1.1.1.3), encoded by bin26.fa_assembly.RAST.CDS.2021 and bin26.fa_assembly.RAST.CDS.2021_mRNA.
- NADP + L-Homoserine ⇌ NADPH + H+ + L-Aspartate4-semialdehyde in the cytosol. L-Homoserine:NADP+ oxidoreductase (EC 1.1.1.3), encoded by bin26.fa_assembly.RAST.CDS.2021 and bin26.fa_assembly.RAST.CDS.2021_mRNA.
- ATP + Glycerate → ADP + H+ + 3-Phosphoglycerate in the cytosol. ATP:(R)-glycerate 3-phosphotransferase (EC 2.7.1.31), encoded by bin26.fa_assembly.RAST.CDS.480 and bin26.fa_assembly.RAST.CDS.480_mRNA.
- NAD + 3-Phosphoglycerate ⇌ NADH + H+ + 3-Phosphonooxypyruvate in the cytosol. 3-Phospho-D-glycerate:NAD+ 2-oxidoreductase (EC 1.1.1.95), encoded by bin26.fa_assembly.RAST.CDS.2504_mRNA and bin26.fa_assembly.RAST.CDS.936_mRNA and bin26.fa_assembly.RAST.CDS.2661_mRNA and bin26.fa_assembly.RAST.CDS.1003 and bin26.fa_assembly.RAST.CDS.1364_mRNA and bin26.fa_assembly.RAST.CDS.1693_mRNA and bin26.fa_assembly.RAST.CDS.2661 and bin26.fa_assembly.RAST.CDS.1900 and bin26.fa_assembly.RAST.CDS.1364 and bin26.fa_assembly.RAST.CDS.2504 and bin26.fa_assembly.RAST.CDS.1693 and bin26.fa_assembly.RAST.CDS.1900_mRNA and bin26.fa_assembly.RAST.CDS.1003_mRNA and bin26.fa_assembly.RAST.CDS.1242_mRNA and bin26.fa_assembly.RAST.CDS.260_mRNA and bin26.fa_assembly.RAST.CDS.936 and bin26.fa_assembly.RAST.CDS.260 and bin26.fa_assembly.RAST.CDS.1242.
- 2-Oxoglutarate + phosphoserine ⇌ L-Glutamate + 3-Phosphonooxypyruvate in the cytosol. 3-Phosphoserine:2-oxoglutarate aminotransferase (EC 2.6.1.52), encoded by bin26.fa_assembly.RAST.CDS.2221_mRNA and bin26.fa_assembly.RAST.CDS.2221.
- H2O + phosphoserine → Phosphate + L-Serine in the cytosol. O-phospho-L-serine phosphohydrolase (EC 3.1.3.3), encoded by bin26.fa_assembly.RAST.CDS.730 and bin26.fa_assembly.RAST.CDS.730_mRNA.
- L-Serine → NH3 + Pyruvate in the cytosol. L-serine ammonia-lyase (EC 4.3.1.19, 4.3.1.17), encoded by bin26.fa_assembly.RAST.CDS.945 and bin26.fa_assembly.RAST.CDS.945_mRNA and bin26.fa_assembly.RAST.CDS.944_mRNA and bin26.fa_assembly.RAST.CDS.944.
- H2O + Glycine + 5-10-Methylenetetrahydrofolate ⇌ L-Serine + Tetrahydrofolate in the cytosol. 5,10-Methylenetetrahydrofolate:glycine hydroxymethyltransferase (EC 2.1.2.1), encoded by bin26.fa_assembly.RAST.CDS.191 and bin26.fa_assembly.RAST.CDS.1468_mRNA and bin26.fa_assembly.RAST.CDS.1468 and bin26.fa_assembly.RAST.CDS.191_mRNA.
- L-Serine + Indoleglycerol phosphate → H2O + L-Tryptophan + Glyceraldehyde3-phosphate in the cytosol. L-serine hydro-lyase [adding 1-C-(indol-3-yl)glycerol 3-phosphate; L-tryptophan and glyceraldehyde-3-phosphate-forming] (EC 4.2.1.20), encoded by bin26.fa_assembly.RAST.CDS.2255 and bin26.fa_assembly.RAST.CDS.2256_mRNA and bin26.fa_assembly.RAST.CDS.2255_mRNA and bin26.fa_assembly.RAST.CDS.2175_mRNA and bin26.fa_assembly.RAST.CDS.2175 and bin26.fa_assembly.RAST.CDS.2256.
- Tetrahydrofolate + S-Aminomethyldihydrolipoylprotein → NH3 + 5-10-Methylenetetrahydrofolate + Dihydrolipolprotein in the cytosol. S-aminomethyldihydrolipoylprotein:(6S)-tetrahydrofolate aminomethyltransferase (ammonia-forming) (EC 2.1.2.10), encoded by bin26.fa_assembly.RAST.CDS.1785 and bin26.fa_assembly.RAST.CDS.1785_mRNA.
- H2O + O-Phospho-L-homoserine → Phosphate + L-Threonine in the cytosol. O-phospho-L-homoserine phosphate-lyase (adding water;L-threonine-forming) (EC 4.2.3.1, 4.2.99.2), encoded by bin26.fa_assembly.RAST.CDS.2977_mRNA and bin26.fa_assembly.RAST.CDS.2977.
- NAD + L-Threonine ⇌ NADH + H+ + L-2-Amino-acetoacetate in the cytosol. L-Threonine:NAD+ oxidoreductase (EC 1.1.1.103), encoded by bin26.fa_assembly.RAST.CDS.2800.
- L-Threonine ⇌ Glycine + Acetaldehyde in the cytosol. L-threonine acetaldehyde-lyase (glycine-forming) (EC 4.1.2.5), encoded by bin26.fa_assembly.RAST.CDS.1438_mRNA and bin26.fa_assembly.RAST.CDS.1438.
- Glycine + H+ + Lipoylprotein → CO2 + S-Aminomethyldihydrolipoylprotein in the cytosol. glycine:lipoylprotein oxidoreductase (decarboxylating and acceptor-aminomethylating) (EC 1.4.4.2), encoded by (bin26.fa_assembly.RAST.CDS.943 and bin26.fa_assembly.RAST.CDS.943_mRNA) or (bin26.fa_assembly.RAST.CDS.942_mRNA and bin26.fa_assembly.RAST.CDS.942).
- L-Allothreonine ⇌ Glycine + Acetaldehyde in the cytosol. L-Allothreonine acetaldehyde-lyase (EC 4.1.2.5, 4.1.2.49, 4.1.2.48), encoded by bin26.fa_assembly.RAST.CDS.1438_mRNA and bin26.fa_assembly.RAST.CDS.1438.
- Acetyl-CoA + Glycine → CoA + L-2-Amino-acetoacetate in the cytosol. Acetyl-CoA:glycine C-acetyltransferase (EC 2.3.1.29), encoded by bin26.fa_assembly.RAST.CDS.2432 and bin26.fa_assembly.RAST.CDS.2432_mRNA and bin26.fa_assembly.RAST.CDS.2801 and bin26.fa_assembly.RAST.CDS.2801_mRNA.
- Glycine + H+ + Succinyl-CoA → CoA + CO2 + 5-Aminolevulinate in the cytosol. Succinyl-CoA:glycine C-succinyl-transferase(decarboxylating) (EC 2.3.1.37), no gene assigned.
- NAD + Choline ⇌ NADH + H+ + Betaine aldehyde in the cytosol. choline dehydrogenase (EC 1.1.1.1), encoded by bin26.fa_assembly.RAST.CDS.547_mRNA and bin26.fa_assembly.RAST.CDS.547 and bin26.fa_assembly.RAST.CDS.2867 and bin26.fa_assembly.RAST.CDS.514 and bin26.fa_assembly.RAST.CDS.514_mRNA and bin26.fa_assembly.RAST.CDS.2867_mRNA.

Genes: bin26.fa_assembly.RAST.CDS.945, bin26.fa_assembly.RAST.CDS.945_mRNA, bin26.fa_assembly.RAST.CDS.944_mRNA, bin26.fa_assembly.RAST.CDS.944, bin26.fa_assembly.RAST.CDS.2277_mRNA, bin26.fa_assembly.RAST.CDS.2277, bin26.fa_assembly.RAST.CDS.480, bin26.fa_assembly.RAST.CDS.480_mRNA, bin26.fa_assembly.RAST.CDS.191, bin26.fa_assembly.RAST.CDS.1468_mRNA, bin26.fa_assembly.RAST.CDS.1468, bin26.fa_assembly.RAST.CDS.191_mRNA, bin26.fa_assembly.RAST.CDS.2021, bin26.fa_assembly.RAST.CDS.2021_mRNA, bin26.fa_assembly.RAST.CDS.730, bin26.fa_assembly.RAST.CDS.730_mRNA, bin26.fa_assembly.RAST.CDS.2977_mRNA, bin26.fa_assembly.RAST.CDS.2977, bin26.fa_assembly.RAST.CDS.943, bin26.fa_assembly.RAST.CDS.943_mRNA, bin26.fa_assembly.RAST.CDS.942_mRNA, bin26.fa_assembly.RAST.CDS.942, bin26.fa_assembly.RAST.CDS.2504_mRNA, bin26.fa_assembly.RAST.CDS.936_mRNA, bin26.fa_assembly.RAST.CDS.2661_mRNA, bin26.fa_assembly.RAST.CDS.1003, bin26.fa_assembly.RAST.CDS.1364_mRNA, bin26.fa_assembly.RAST.CDS.1693_mRNA, bin26.fa_assembly.RAST.CDS.2661, bin26.fa_assembly.RAST.CDS.1900, bin26.fa_assembly.RAST.CDS.1364, bin26.fa_assembly.RAST.CDS.2504, bin26.fa_assembly.RAST.CDS.1693, bin26.fa_assembly.RAST.CDS.1900_mRNA, bin26.fa_assembly.RAST.CDS.1003_mRNA, bin26.fa_assembly.RAST.CDS.1242_mRNA, bin26.fa_assembly.RAST.CDS.260_mRNA, bin26.fa_assembly.RAST.CDS.936, bin26.fa_assembly.RAST.CDS.260, bin26.fa_assembly.RAST.CDS.1242, bin26.fa_assembly.RAST.CDS.1785, bin26.fa_assembly.RAST.CDS.1785_mRNA, bin26.fa_assembly.RAST.CDS.2800, bin26.fa_assembly.RAST.CDS.1438_mRNA, bin26.fa_assembly.RAST.CDS.1438, bin26.fa_assembly.RAST.CDS.547_mRNA, bin26.fa_assembly.RAST.CDS.547, bin26.fa_assembly.RAST.CDS.2867, bin26.fa_assembly.RAST.CDS.514, bin26.fa_assembly.RAST.CDS.514_mRNA, bin26.fa_assembly.RAST.CDS.2867_mRNA, bin26.fa_assembly.RAST.CDS.2255, bin26.fa_assembly.RAST.CDS.2256_mRNA, bin26.fa_assembly.RAST.CDS.2255_mRNA, bin26.fa_assembly.RAST.CDS.2175_mRNA, bin26.fa_assembly.RAST.CDS.2175, bin26.fa_assembly.RAST.CDS.2256, bin26.fa_assembly.RAST.CDS.2432, bin26.fa_assembly.RAST.CDS.2432_mRNA, bin26.fa_assembly.RAST.CDS.2801, bin26.fa_assembly.RAST.CDS.2801_mRNA, bin26.fa_assembly.RAST.CDS.2221_mRNA, bin26.fa_assembly.RAST.CDS.2221